Lysine metabolism in Campylobacter jejuni subsp jejuni 6399
Subsystem of AGORA2 Campylobacter jejuni subsp jejuni 6399, a genome-scale metabolic model of Campylobacter jejuni subsp jejuni 6399, version 2.01. It holds 17 reactions and 22 genes.

- N2-Acetyl-L-aminoadipyl-delta-phosphate + NADPH => N2-Acetyl-L-aminoadipate semialdehyde + NADP+ + phosphate in the cytosol. Lysine biosynthesis AAA pathway 2/AcetylCoA to Lysine, encoded by CJMHH3_RS05850 or WP_002852931.1.
- 2-Oxoglutarate + N6-Acetyl-LL-2,6-diaminoheptanedioate <=> N Acetyl L 2 amino 6 oxopimelate + L-glutamate in the cytosol. Acetyl-L,L-diaminopimelate aminotransferase (EC 2.6.1.-), encoded by 1111074.3.24.peg.
- H2O + NAD+ + L-saccharopinate(1-) <=> L-allysine + L-glutamate + H+ + NADH in the cytosol. N6-(L-1,3-Dicarboxypropyl)-L-lysine:NAD+ oxidoreductase, encoded by WP_002852026.1.
- 2-Oxoglutarate + N-Succinyl-LL-2,6-diaminoheptanedioate <=> L-glutamate + N-Succinyl-2-L-amino-6-oxoheptanedioate in the cytosol. succinyldiaminopimelate transaminase (EC 2.6.1.17), encoded by 1111074.3.1616_8.peg.
- H2O + Lysopine + NADP+ <=> H+ + L-lysine + NADPH + Pyruvate in the cytosol. N2-(D-1-carboxylethyl)-L-lysine:NADP+ oxidoreductase (L-lysine-forming), encoded by CJMHH3_RS05580 or WP_002864259.1.
- H+ + L-lysine => 1,5-Diaminopentane + CO2 in the cytosol. lysine decarboxylase (EC 4.1.1.18), encoded by CJMHH3_RS08160 or WP_010891885.1.
- L-Aspartate 4-semialdehyde + Pyruvate <=> 4-hydroxy-tetrahydrodipicolinate + H2O + H+ in the cytosol. 4-hydroxy-tetrahydrodipicolinate synthase, encoded by 1111074.3.266.peg or 1111074.3.854.peg.
- 4-hydroxy-tetrahydrodipicolinate + H+ + NADH <=> H2O + NAD+ + 2,3,4,5-Tetrahydrodipicolinate in the cytosol. 4-hydroxy-tetrahydrodipicolinate reductase, encoded by 1111074.3.1643.peg.
- NAD+ + 2,3,4,5-Tetrahydrodipicolinate <=> 2,3-Dihydrodipicolinate + H+ + NADH in the cytosol. 2,3,4,5-Tetrahydrodipicolinate:NAD+ oxidoreductase, encoded by WP_002851545.1.
- 2,3-Dihydrodipicolinate + H+ + NADPH => NADP+ + 2,3,4,5-Tetrahydrodipicolinate in the cytosol. dihydrodipicolinate reductase (NADPH) (EC 1.3.1.26), encoded by WP_002851545.1.
- H2O + Succinyl-CoA + 2,3,4,5-Tetrahydrodipicolinate => CoA + N-Succinyl-2-L-amino-6-oxoheptanedioate in the cytosol. tetrahydrodipicolinate succinylase (EC 2.3.1.117), encoded by 1111074.3.431.peg.
- D-lysine <=> 2,5-Diaminohexanoate in the cytosol. D-2,6-Diaminohexanoic acid 5,6-aminomutase, encoded by WP_002857128.1.
- H2O + N6-Acetyl-LL-2,6-diaminoheptanedioate <=> LL-2,6-Diaminoheptanedioate + Acetate in the cytosol. N-acetyl-L,L-diaminopimelate deacetylase (EC 3.5.1.47), encoded by 1111074.3.214_17.peg.
- LL-2,6-Diaminoheptanedioate <=> meso-2,6-Diaminoheptanedioate in the cytosol. diaminopimelate epimerase (EC 5.1.1.7), encoded by WP_002851173.1 or CJMHH3_RS01140.
- meso-2,6-Diaminoheptanedioate + H+ => CO2 + L-lysine in the cytosol. diaminopimelate decarboxylase (EC 4.1.1.20), encoded by CJMHH3_RS01775 or WP_002858733.1.
- H2O + N-Succinyl-LL-2,6-diaminoheptanedioate => LL-2,6-Diaminoheptanedioate + Succinate in the cytosol. succinyl-diaminopimelate desuccinylase (EC 3.5.1.18), encoded by 1111074.3.1103.peg.
- 2-oxoadipate(2-) + NAD+ + Ammonium <=> 2-aminomuconate(2-) + H2O + H+ + NADH in the cytosol. rxn01421, encoded by WP_002851452.1.

Genes: 1111074.3.1643.peg, 1111074.3.266.peg, 1111074.3.854.peg, CJMHH3_RS05850, WP_002852931.1, 1111074.3.24.peg, CJMHH3_RS05580, WP_002864259.1, WP_002857128.1, 1111074.3.214_17.peg, CJMHH3_RS01775, WP_002858733.1, WP_002851173.1, CJMHH3_RS01140, WP_002851545.1, CJMHH3_RS08160, WP_010891885.1, WP_002852026.1, 1111074.3.1103.peg, 1111074.3.1616_8.peg, 1111074.3.431.peg, WP_002851452.1